Pathway: Metabolic pathways - Medicago truncatula (barrel medic) (part 6 of 14)
KEGG pathway mtr01100
Organism: Medicago truncatula (barrel medic) (Eukaryotes > Plants > Eudicots > Pea family)
Genes are placed on KEGG's reference pathway by orthology. The organism may not use every step.

[Ethylene biosynthesis, methionine => ethylene (module M00368, complete in this genome)]
Step 2: S-Adenosyl-L-methionine <=> 1-Aminocyclopropane-1-carboxylate. S-Adenosyl-L-methionine <=> 1-Aminocyclopropane-1-carboxylate + 5'-Methylthioadenosine (R00179, EC 4.4.1.14). Catalysed by 1-aminocyclopropane-1-carboxylate synthase: 11412189, 11419695, 11435609, 25490003, 25493538, 25502257; 1-aminocyclopropane-1-carboxylate synthase 1/2/6: 11426537, 25500828, 25502108.
Step 3: 1-Aminocyclopropane-1-carboxylate <=> Ethylene. 1-Aminocyclopropane-1-carboxylate + Ascorbate + Oxygen <=> Ethylene + Cyanide ion + Dehydroascorbate + CO2 + 2 H2O (R07214, EC 1.14.17.4). Catalysed by aminocyclopropanecarboxylate oxidase: 11425703, 11435929, 11437005, 11445019, 25489703, 25494301.

[C10-C20 isoprenoid biosynthesis, bacteria (module M00364, complete in this genome)]
Step 1: Dimethylallyl diphosphate + Isopentenyl diphosphate <=> Geranyl diphosphate. Dimethylallyl diphosphate + Isopentenyl diphosphate <=> Diphosphate + Geranyl diphosphate (R01658, EC 2.5.1.1). Catalysed by farnesyl diphosphate synthase: 11410760; geranylgeranyl diphosphate synthase, type II: 11406646, 11407094, 11423374, 120577316; geranyl diphosphate synthase: 25493517.
Step 2: Geranyl diphosphate + Isopentenyl diphosphate <=> trans,trans-Farnesyl diphosphate. Geranyl diphosphate + Isopentenyl diphosphate <=> Diphosphate + trans,trans-Farnesyl diphosphate (R02003, EC 2.5.1.10). Catalysed by farnesyl diphosphate synthase: 11410760; geranylgeranyl diphosphate synthase, type II: 11406646, 11407094, 11423374, 120577316.
Step 3: trans,trans-Farnesyl diphosphate + Isopentenyl diphosphate <=> Geranylgeranyl diphosphate. trans,trans-Farnesyl diphosphate + Isopentenyl diphosphate <=> Diphosphate + Geranylgeranyl diphosphate (R02061, EC 2.5.1.29). Catalysed by geranylgeranyl diphosphate synthase, type II: 11406646, 11407094, 11423374, 120577316.

[Inositol phosphate metabolism, Ins(1,3,4)P3 => phytate (module M00132, complete in this genome)]
Step 1: 1D-myo-Inositol 1,3,4-trisphosphate <=> 1D-myo-Inositol 1,3,4,6-tetrakisphosphate. ATP + 1D-myo-Inositol 1,3,4-trisphosphate <=> ADP + 1D-myo-Inositol 1,3,4,6-tetrakisphosphate (R03429, EC 2.7.1.159). Catalysed by inositol-1,3,4-trisphosphate 5/6-kinase / inositol-tetrakisphosphate 1-kinase: 11428245, 11437604, 25485299, 25493763; inositol-1,3,4-trisphosphate 5/6-kinase: 25489286.
Step 2: 1D-myo-Inositol 1,3,4,6-tetrakisphosphate <=> 1D-myo-Inositol 1,3,4,5,6-pentakisphosphate. ATP + 1D-myo-Inositol 1,3,4,6-tetrakisphosphate <=> ADP + 1D-myo-Inositol 1,3,4,5,6-pentakisphosphate (R03478, EC 2.7.1.140). Catalysed by inositol-polyphosphate multikinase: 11446249, 11446924.
Step 3: 1D-myo-Inositol 1,3,4,5,6-pentakisphosphate <=> Phytic acid. Phytic acid + ADP <=> 1D-myo-Inositol 1,3,4,5,6-pentakisphosphate + ATP (R05202, EC 2.7.1.158). Catalysed by inositol-pentakisphosphate 2-kinase: 25482173, 25490212.

[Flavonoid biosynthesis, naringenin => pelargonidin (module M00138, complete in this genome)]
Step 1: Naringenin <=> Dihydrokaempferol. Naringenin + 2-Oxoglutarate + Oxygen <=> Dihydrokaempferol + Succinate + CO2 (R02444, EC 1.14.11.9). Catalysed by naringenin 3-dioxygenase: 11408162, 11443565, 25489119.
Step 2: Dihydrokaempferol <=> cis-3,4-Leucopelargonidin. cis-3,4-Leucopelargonidin + NADP+ <=> Dihydrokaempferol + NADPH + H+ (R03123, EC 1.1.1.219). Catalysed by bifunctional dihydroflavonol 4-reductase/flavanone 4-reductase: 25482168, 25482169.
Step 3: cis-3,4-Leucopelargonidin <=> Pelargonidin. cis-3,4-Leucopelargonidin + 2-Oxoglutarate + Oxygen <=> Pelargonidin + Succinate + CO2 + 2 H2O (R04276, EC 1.14.20.4). Catalysed by anthocyanidin synthase: 11436267.

[Proline biosynthesis, glutamate => proline (module M00015, complete in this genome)]
Step 1: L-Glutamate <=> L-Glutamyl 5-phosphate. ATP + L-Glutamate <=> ADP + L-Glutamyl 5-phosphate (R00239, EC 2.7.2.11). Catalysed by delta-1-pyrroline-5-carboxylate synthetase: 11410328, 25491556, 25498588.
Step 2: L-Glutamyl 5-phosphate <=> L-Glutamate 5-semialdehyde. L-Glutamate 5-semialdehyde + Orthophosphate + NADP+ <=> L-Glutamyl 5-phosphate + NADPH + H+ (R03313, EC 1.2.1.41). Catalysed by delta-1-pyrroline-5-carboxylate synthetase: 11410328, 25491556, 25498588.
Step 3: L-Glutamate 5-semialdehyde <=> (S)-1-Pyrroline-5-carboxylate. L-Glutamate 5-semialdehyde <=> (S)-1-Pyrroline-5-carboxylate + H2O (R03314). Non-enzymatic.
Step 4: (S)-1-Pyrroline-5-carboxylate <=> L-Proline. Reaction R01251 (11414041), as in step 3 of module M00972.

[Acylglycerol degradation (module M00098, complete in this genome)]
Step 1: Triacylglycerol <=> 1,2-Diacyl-sn-glycerol. Triacylglycerol + H2O <=> 1,2-Diacyl-sn-glycerol + Fatty acid (R02250, EC 3.1.1.3). Catalysed by TAG lipase / steryl ester hydrolase / phospholipase A2 / LPA acyltransferase: 11412275, 11414821, 25496763.
Step 2: 1,2-Diacyl-sn-glycerol <=> 1-Acylglycerol. 1,2-Diacyl-sn-glycerol + H2O <=> 1-Acylglycerol + Fatty acid (R02687, EC 3.1.1.3). Catalysed by TAG lipase / steryl ester hydrolase / phospholipase A2 / LPA acyltransferase: 11412275, 11414821, 25496763.
Step 3: 1-Acylglycerol <=> Glycerol. 1-Acylglycerol + H2O <=> Glycerol + Fatty acid (R01351, EC 3.1.1.23). Catalysed by acylglycerol lipase: 11422042, 11438229, 25493217, 25496633.

[Betaine biosynthesis, choline => betaine (module M00555, complete in this genome)]
Step 1: Choline <=> Betaine aldehyde. Choline + Oxygen + 2 Reduced ferredoxin + 2 H+ <=> Betaine aldehyde + 2 H2O + 2 Oxidized ferredoxin (R07409, EC 1.14.15.7). Catalysed by choline monooxygenase: 11421939.
Step 2: Betaine aldehyde <=> Betaine. Betaine aldehyde + NAD+ + H2O <=> Betaine + NADH + 2 H+ (R02565, EC 1.2.1.8). Catalysed by betaine-aldehyde dehydrogenase: 11412053, 25489568, 25489571; aldehyde dehydrogenase family 7 member A1: 11437741. Alternatively: Betaine aldehyde + NADP+ + H2O <=> Betaine + NADPH + 2 H+ (R02566, EC 1.2.1.8). Catalysed by betaine-aldehyde dehydrogenase: 11412053, 25489568, 25489571; aldehyde dehydrogenase family 7 member A1: 11437741.

[Assimilatory nitrate reduction, nitrate => ammonia (module M00531, complete in this genome)]
Step 1: Nitrate <=> Nitrite. Nitrite + NAD+ + H2O <=> Nitrate + NADH + H+ (R00794, EC 1.7.1.1, 1.7.1.2). Catalysed by nitrate reductase (NAD(P)H): 11410374, 11415881, 11428809. Alternatively: Nitrite + NADP+ + H2O <=> Nitrate + NADPH + H+ (R00796, EC 1.7.1.2, 1.7.1.3). Catalysed by nitrate reductase (NAD(P)H): 11410374, 11415881, 11428809.
Step 2: Nitrite <=> Ammonia. Ammonia + 2 H2O + 6 Oxidized ferredoxin <=> Nitrite + 6 Reduced ferredoxin + 6 H+ (R00790, EC 1.7.7.1). Catalysed by ferredoxin-nitrite reductase: 11445727.

[Pectin degradation (module M00081, complete in this genome)]
Step 1: Pectin <=> Pectate. Pectin + n H2O <=> n Methanol + Pectate (R02362, EC 3.1.1.11). Catalysed by pectinesterase: 11405415, 11405622, 11406457, 11406458, 11407251, 11407498, 11410524, 11412280, 11413602, 11413863, 11414917, 11415886, 11417090, 11417435, 11417437, 11418401, 11418679, 11421011, 11421037, 11421915, 11422393, 11424461, 11425912, 11426492, 11427397, 11431300, 11433107, 11434543, 11435293, 11437869, 11440079, 11441689, 11441702, 11442846, 11444095, 11445254, 11445926, 11446388, 120575774, 25479538, 25481099, 25483614, 25484751, 25487202, 25488008, 25488084, 25488085, 25488086, 25491630, 25491632, 25491636, 25491850, 25492829, 25494081, 25494082, 25496985, 25498185, 25499549, 25499608, 25499609, 25499610, 25499611, 25501131.
Step 2: Pectate <=> Digalacturonate. Pectate + H2O <=> Digalacturonate + Pectate (R02360, EC 3.2.1.15). Catalysed by polygalacturonase: 11411658, 11418887, 11423194, 11423776, 11431564, 11436307, 11438271, 11440395, 11441952, 11444164, 11444474, 11445713, 120577097, 25483385, 25489045, 25495857, 25499040, 25500179, 25500203, 25500204, 25500205, 25500206.
Step 3: Digalacturonate <=> D-Galacturonate. Digalacturonate + H2O <=> 2 D-Galacturonate (R07413, EC 3.2.1.67). Catalysed by galacturan 1,4-alpha-galacturonidase: 11407882, 11422040, 11434881, 25488062, 25490499, 25494084, 25500883.

[Phosphatidylethanolamine (PE) biosynthesis, ethanolamine => PE (module M00092, complete in this genome)]
Step 1: Ethanolamine <=> Ethanolamine phosphate. ATP + Ethanolamine <=> ADP + Ethanolamine phosphate (R01468, EC 2.7.1.82). Catalysed by ethanolamine kinase: 25486732; choline/ethanolamine kinase: 11414175, 11415259, 11421318, 25496261.
Step 2: Ethanolamine phosphate <=> CDP-ethanolamine. CTP + Ethanolamine phosphate <=> Diphosphate + CDP-ethanolamine (R02038, EC 2.7.7.14). Catalysed by ethanolamine-phosphate cytidylyltransferase: 11430081, 11438457.
Step 3: CDP-ethanolamine <=> Phosphatidylethanolamine. CDP-ethanolamine + 1,2-Diacyl-sn-glycerol <=> CMP + Phosphatidylethanolamine (R02057, EC 2.7.8.1). Catalysed by ethanolaminephosphotransferase: 11420998, 25495649.

[Arginine biosynthesis, ornithine => arginine (module M00844, complete in this genome)]
Step 1: Carbamoyl phosphate + L-Ornithine <=> L-Citrulline. Carbamoyl phosphate + L-Ornithine <=> Orthophosphate + L-Citrulline (R01398, EC 2.1.3.3). Catalysed by ornithine carbamoyltransferase: 25482166, 25490205.
Step 2: L-Citrulline + L-Aspartate <=> N-(L-Arginino)succinate. ATP + L-Citrulline + L-Aspartate <=> AMP + Diphosphate + N-(L-Arginino)succinate (R01954, EC 6.3.4.5). Catalysed by argininosuccinate synthase: 11414012, 11419138, 11426372.
Step 3: N-(L-Arginino)succinate <=> L-Arginine + Fumarate. N-(L-Arginino)succinate <=> Fumarate + L-Arginine (R01086, EC 4.3.2.1). Catalysed by argininosuccinate lyase: 11423209.

[UDP-Xyl/L-Ara biosynthesis, UDP-Glc => UDP-Xyl => UDP-L-Ala (module M00997, complete in this genome)]
Step 1: UDP-glucose <=> UDP-glucuronate. UDP-glucose + H2O + 2 NAD+ <=> UDP-glucuronate + 2 NADH + 2 H+ (R00286, EC 1.1.1.22). Catalysed by UDPglucose 6-dehydrogenase: 11415271, 11416106, 11440905, 25493872.
Step 2: UDP-glucuronate <=> UDP-D-xylose. UDP-glucuronate <=> UDP-D-xylose + CO2 (R01384, EC 4.1.1.35). Catalysed by UDP-glucuronate decarboxylase: 11410210, 11413173, 11417070, 11420132, 25484089; UDP-apiose/xylose synthase: 11443450, 25485417, 25492333.
Step 3: UDP-D-xylose <=> UDP-L-arabinose. UDP-L-arabinose <=> UDP-D-xylose (R01473, EC 5.1.3.5). Catalysed by UDP-arabinose 4-epimerase: 11432151, 25486356.

[Sulfoquinovosyldiacylglycerol (SQDG) biosynthesis, glucose-1P => SQDG (module M01048, complete in this genome)]
Step 1: D-Glucose 1-phosphate <=> UDP-glucose. Reaction R00289 (11405188, 11414320, 11442099, 25489712, 11409754), as in step 1 of module M00854.
Step 2: UDP-glucose <=> UDP-6-sulfoquinovose. UDP-glucose + Sulfite <=> UDP-6-sulfoquinovose + H2O (R05775, EC 3.13.1.1). Catalysed by UDP-sulfoquinovose synthase: 11416129.
Step 3: UDP-6-sulfoquinovose + 1,2-Diacyl-sn-glycerol <=> Sulfoquinovosyldiacylglycerol. UDP-6-sulfoquinovose + 1,2-Diacyl-sn-glycerol <=> Sulfoquinovosyldiacylglycerol + UDP (R06867). Catalysed by sulfoquinovosyltransferase: 11409443, 11428048.

[UDP-L-Rha biosynthesis, UDP-Glc => UDP-L-Rha (module M01021, complete in this genome)]
Step 1: UDP-glucose <=> UDP-4-dehydro-6-deoxy-D-glucose. UDP-glucose <=> UDP-4-dehydro-6-deoxy-D-glucose + H2O (R00293, EC 4.2.1.76). Catalysed by UDP-glucose 4,6-dehydratase: 11434660, 25479851, 25487192.
Step 2: UDP-4-dehydro-6-deoxy-D-glucose <=> UDP-4-keto-rhamnose (R08704, EC 1.1.1.-, 5.1.3.-). Catalysed by 3,5-epimerase/4-reductase: 25493641.
Step 3: UDP-4-keto-rhamnose <=> UDP-L-rhamnose. UDP-4-keto-rhamnose + NADPH + H+ <=> UDP-L-rhamnose + NADP+ (R08705, EC 1.1.1.-). Catalysed by 3,5-epimerase/4-reductase: 25493641.

[UDP-GlcA biosynthesis, myo-inositol => GlcA => UDP-GlcA (module M00994, complete in this genome)]
Step 1: myo-Inositol <=> D-Glucuronate. myo-Inositol + Oxygen <=> D-Glucuronate + H2O (R01184, EC 1.13.99.1). Catalysed by inositol oxygenase: 11413679, 25500368.
Step 2: D-Glucuronate <=> D-Glucuronate 1-phosphate. ATP + D-Glucuronate <=> ADP + D-Glucuronate 1-phosphate (R01476, EC 2.7.1.43). Catalysed by glucuronokinase: 25495112.
Step 3: D-Glucuronate 1-phosphate <=> UDP-glucuronate. UTP + D-Glucuronate 1-phosphate <=> Diphosphate + UDP-glucuronate (R01381, EC 2.7.7.64). Catalysed by UDP-sugar pyrophosphorylase: 25489712.

[Assimilatory sulfate reduction, plants, sulfate => H2S (module M00987, complete in this genome)]
Step 1: Sulfate <=> Adenylyl sulfate. ATP + Sulfate <=> Diphosphate + Adenylyl sulfate (R00529, EC 2.7.7.4). Catalysed by 3'-phosphoadenosine 5'-phosphosulfate synthase: 25485115, 25495488.
Step 2: Adenylyl sulfate <=> Sulfite. AMP + Sulfite + Glutathione disulfide <=> Adenylyl sulfate + 2 Glutathione (R05717, EC 1.8.4.9). Catalysed by adenylyl-sulfate reductase (glutathione): 25486175.
Step 3: Sulfite <=> Hydrogen sulfide. Hydrogen sulfide + 6 Oxidized ferredoxin + 3 H2O <=> Sulfite + 6 Reduced ferredoxin + 6 H+ (R00859, EC 1.8.7.1). Catalysed by sulfite reductase (ferredoxin): 25492872.

[Cysteine biosynthesis, serine => cysteine (module M00021, complete in this genome)]
Step 1: L-Serine <=> O-Acetyl-L-serine. L-Serine + Acetyl-CoA <=> O-Acetyl-L-serine + CoA (R00586, EC 2.3.1.30). Catalysed by serine O-acetyltransferase: 11409367, 11436677, 25489102, 25500751.
Step 2: O-Acetyl-L-serine + Hydrogen sulfide <=> L-Cysteine. O-Acetyl-L-serine + Hydrogen sulfide <=> L-Cysteine + Acetate (R00897, EC 2.5.1.47). Catalysed by cysteine synthase: 11410728, 11410729, 11436130, 11441090, 11443458, 11445174, 11445175, 25484655, 25485205; L-3-cyanoalanine synthase/ cysteine synthase: 11436945.

[Polyamine biosynthesis, arginine => ornithine => putrescine (module M00134, complete in this genome)]
Step 1: L-Arginine <=> L-Ornithine. L-Arginine + H2O <=> L-Ornithine + Urea (R00551, EC 3.5.3.1). Catalysed by arginase: 11420737, 11423071, 25480222.
Step 2: L-Ornithine <=> Putrescine. L-Ornithine <=> Putrescine + CO2 (R00670, EC 4.1.1.17). Catalysed by ornithine decarboxylase: 11426024.

[Glutathione biosynthesis, glutamate => glutathione (module M00118, complete in this genome)]
Step 1: L-Glutamate <=> gamma-L-Glutamyl-L-cysteine. ATP + L-Glutamate + L-Cysteine <=> ADP + Orthophosphate + gamma-L-Glutamyl-L-cysteine (R00894, EC 6.3.2.2). Catalysed by glutamate---cysteine ligase: 11437224, 11441054, 11442621.
Step 2: gamma-L-Glutamyl-L-cysteine <=> Glutathione. ATP + gamma-L-Glutamyl-L-cysteine + Glycine <=> ADP + Orthophosphate + Glutathione (R00497, EC 6.3.2.3). Catalysed by glutathione synthase: 11423166, 11425656.

[Sphingosine degradation (module M00100, complete in this genome)]
Step 1: Sphingosine <=> Sphingosine 1-phosphate. Sphingosine + ATP <=> Sphingosine 1-phosphate + ADP (R01926, EC 2.7.1.91). Catalysed by sphingosine kinase: 25485929.
Step 2: Sphingosine 1-phosphate <=> Ethanolamine phosphate. Sphingosine 1-phosphate <=> Ethanolamine phosphate + Hexadecenal (R06516, EC 4.1.2.27). Catalysed by sphinganine-1-phosphate aldolase: 11437795.

[Lipoic acid biosynthesis, eukaryotes, octanoyl-ACP => dihydrolipoyl-H (module M00882, complete in this genome)]
Step 1: Octanoyl-[acp] <=> [Glycine cleavage system H]-N6-octanoyl-L-lysine. Octanoyl-[acp] + Glycine cleavage system H <=> [Glycine cleavage system H]-N6-octanoyl-L-lysine + Acyl-carrier protein (R12428, EC 2.3.1.181). Catalysed by lipoyl(octanoyl) transferase 2: 25485344.
Step 2: [Glycine cleavage system H]-N6-octanoyl-L-lysine <=> Dihydrolipoylprotein. [Glycine cleavage system H]-N6-octanoyl-L-lysine + [Fe-S] cluster scaffold protein carrying a [4Fe-4S]2+ cluster + 2 S-Adenosyl-L-methionine + 2 Reduced [2Fe-2S] ferredoxin + 8 H+ <=> Dihydrolipoylprotein + [Fe-S] cluster scaffold protein + 2 Hydrogen sulfide + 4 Fe2+ + 2 L-Methionine + 2 5'-Deoxyadenosine + 2 Oxidized [2Fe-2S] ferredoxin (R12424, EC 2.8.1.8). Catalysed by lipoyl synthase: 25483244, 25487617.

[Flavanone biosynthesis, p-coumaroyl-CoA => liquiritigenin (module M00940, complete in this genome)]
Step 1: p-Coumaroyl-CoA <=> Isoliquiritigenin. p-Coumaroyl-CoA + 3 Malonyl-CoA + NADPH + H+ <=> Isoliquiritigenin + 4 CoA + 3 CO2 + NADP+ + H2O (R06568, EC 2.3.1.170). Catalysed by chalcone synthase: 11407003, 11411483, 11418796, 11419346, 11420334, 11420610, 11420611, 11421144, 11424172, 11428910, 11436702, 11438511, 11439469, 11440049, 11442534, 120577917, 25485043, 25489717, 25494497, 25494498, 25499670; chalcone reductase: 11419649, 11425292, 11430929, 11432729, 25480973.
Step 2: Isoliquiritigenin <=> Liquiritigenin (R06556, EC 5.5.1.6). Catalysed by chalcone isomerase: 11424676, 11440740, 11440741, 11445536, 11446745, 25489829, 25497742.

[Plastoquinone biosynthesis, homogentisate + solanesyl-PP => plastoquinol (module M00933, complete in this genome)]
Step 1: Homogentisate + all-trans-Nonaprenyl diphosphate <=> 2-Methyl-6-solanyl-1,4-benzoquinol. Homogentisate + all-trans-Nonaprenyl diphosphate <=> 2-Methyl-6-solanyl-1,4-benzoquinol + Diphosphate + CO2 (R08782, EC 2.5.1.117). Catalysed by homogentisate solanesyltransferase: 25483545.
Step 2: 2-Methyl-6-solanyl-1,4-benzoquinol <=> Plastoquinol-9. S-Adenosyl-L-methionine + 2-Methyl-6-solanyl-1,4-benzoquinol <=> S-Adenosyl-L-homocysteine + Plastoquinol-9 (R10709, EC 2.1.1.295). Catalysed by MPBQ/MSBQ methyltransferase: 11429739, 25484476.

[UDP-L-Ara biosynthesis, L-Ala => UDP-L-Ala (module M00998, complete in this genome)]
Step 1: L-Arabinose <=> beta-L-Arabinose 1-phosphate. ATP + L-Arabinose <=> ADP + beta-L-Arabinose 1-phosphate (R01754, EC 2.7.1.46). Catalysed by L-arabinokinase: 11425676.
Step 2: beta-L-Arabinose 1-phosphate <=> UDP-L-arabinose. UTP + beta-L-Arabinose 1-phosphate <=> Diphosphate + UDP-L-arabinose (R03077, EC 2.7.7.64). Catalysed by UDP-sugar pyrophosphorylase: 25489712.

[GDP-L-Fuc biosynthesis, GDP-Man => GDP-L-Fuc (module M01016, complete in this genome)]
Step 1: GDP-mannose <=> GDP-4-dehydro-6-deoxy-D-mannose. GDP-mannose <=> GDP-4-dehydro-6-deoxy-D-mannose + H2O (R00888, EC 4.2.1.47). Catalysed by GDPmannose 4,6-dehydratase: 11424815, 11429397.
Step 2: GDP-4-dehydro-6-deoxy-D-mannose <=> GDP-L-fucose. GDP-L-fucose + NADP+ <=> GDP-4-dehydro-6-deoxy-D-mannose + NADPH + H+ (R05692, EC 1.1.1.271). Catalysed by GDP-L-fucose synthase: 11442032.

[GDP-L-Fuc biosynthesis, L-Fuc => GDP-L-Fuc (module M01001, complete in this genome)]
Step 1: L-Fucose <=> L-Fucose 1-phosphate. ATP + L-Fucose <=> ADP + L-Fucose 1-phosphate (R03161, EC 2.7.1.52). Catalysed by fucokinase / fucose-1-phosphate guanylyltransferase: 11435147.
Step 2: L-Fucose 1-phosphate <=> GDP-L-fucose. GTP + L-Fucose 1-phosphate <=> Diphosphate + GDP-L-fucose (R01951, EC 2.7.7.30). Catalysed by fucokinase / fucose-1-phosphate guanylyltransferase: 11435147.

[Cholesterol biosynthesis, FPP => cholesterol (module M00101, partly present)]
Step 1: trans,trans-Farnesyl diphosphate <=> Presqualene diphosphate. 2 trans,trans-Farnesyl diphosphate <=> Diphosphate + Presqualene diphosphate (R00702, EC 2.5.1.21). Catalysed by farnesyl-diphosphate farnesyltransferase: 11441556.
Step 2: Presqualene diphosphate <=> Squalene. Presqualene diphosphate + NADPH + H+ <=> Diphosphate + Squalene + NADP+ (R02872, EC 2.5.1.21). Catalysed by farnesyl-diphosphate farnesyltransferase: 11441556.
Step 3: Squalene <=> (S)-2,3-Epoxysqualene. Squalene + Oxygen + [Reduced NADPH---hemoprotein reductase] <=> (S)-2,3-Epoxysqualene + [Oxidized NADPH---hemoprotein reductase] + H2O (R02874, EC 1.14.14.17). Catalysed by squalene monooxygenase: 11415396, 25482032, 25490000, 25496080, 25496089.
Step 4: (S)-2,3-Epoxysqualene <=> Lanosterol. Reaction R03199. No gene is listed for this step.
Step 5: Lanosterol <=> 4,4-Dimethyl-5alpha-cholesta-8,14,24-trien-3beta-ol. Lanosterol + 3 [Reduced NADPH---hemoprotein reductase] + 3 Oxygen <=> 4,4-Dimethyl-5alpha-cholesta-8,14,24-trien-3beta-ol + Formate + 3 [Oxidized NADPH---hemoprotein reductase] + 4 H2O (R05640, EC 1.14.14.154). Catalysed by sterol 14alpha-demethylase: 11432420, 25500003.
Step 6: 4,4-Dimethyl-5alpha-cholesta-8,14,24-trien-3beta-ol <=> 14-Demethyllanosterol. 14-Demethyllanosterol + NADP+ <=> 4,4-Dimethyl-5alpha-cholesta-8,14,24-trien-3beta-ol + NADPH + H+ (R05639, EC 1.3.1.70). Catalysed by Delta14-sterol reductase: 25483897.
Step 7: 14-Demethyllanosterol <=> 4alpha-Methylzymosterol-4-carboxylate. Reaction R07509. No gene is listed for this step.
Step 8: 4alpha-Methylzymosterol-4-carboxylate <=> 3-Keto-4-methylzymosterol. Reaction R07494. No gene is listed for this step.
Step 9: 3-Keto-4-methylzymosterol <=> 4alpha-Methylzymosterol. Reaction R07495. No gene is listed for this step.
Step 10: 4alpha-Methylzymosterol <=> 4alpha-Carboxy-5alpha-cholesta-8,24-dien-3beta-ol. Reaction R12403. No gene is listed for this step.
Step 11: 4alpha-Carboxy-5alpha-cholesta-8,24-dien-3beta-ol <=> Zymosterone. Reaction R12404. No gene is listed for this step.
Step 12: Zymosterone <=> Zymosterol. Reaction R12405. No gene is listed for this step.
Step 13: Zymosterol <=> 5alpha-Cholest-8-en-3beta-ol. Zymosterol + NADPH + H+ <=> 5alpha-Cholest-8-en-3beta-ol + NADP+ (R07498, EC 1.3.1.72). Catalysed by Delta24-sterol reductase: 25492834.
Step 14: 5alpha-Cholest-8-en-3beta-ol <=> Lathosterol. Lathosterol <=> 5alpha-Cholest-8-en-3beta-ol (R03353, EC 5.3.3.5). Catalysed by cholestenol Delta-isomerase: 25496873.
Step 15: Lathosterol <=> 7-Dehydrocholesterol. Lathosterol + 2 Ferrocytochrome b5 + Oxygen + 2 H+ <=> 7-Dehydrocholesterol + 2 Ferricytochrome b5 + 2 H2O (R07215, EC 1.14.19.20). Catalysed by Delta7-sterol 5-desaturase: 25495643.
Step 16: 7-Dehydrocholesterol <=> Cholesterol. Cholesterol + NAD+ <=> 7-Dehydrocholesterol + NADH + H+ (R01451, EC 1.3.1.21). Catalysed by 7-dehydrocholesterol reductase: 25491175, 25493363. Alternatively: Cholesterol + NADP+ <=> 7-Dehydrocholesterol + NADPH + H+ (R01456, EC 1.3.1.21). Catalysed by 7-dehydrocholesterol reductase: 25491175, 25493363.

[GPI-anchor biosynthesis, core oligosaccharide (module M00065, partly present)]
Step 1: 1-Phosphatidyl-D-myo-inositol <=> (GlcNAc)1 (Ino-P)1. UDP-N-acetyl-D-glucosamine + 1-Phosphatidyl-D-myo-inositol <=> UDP + G00143 (R05916, EC 2.4.1.198). Catalysed by phosphatidylinositol N-acetylglucosaminyltransferase subunit A: 25487844, 25493201; phosphatidylinositol N-acetylglucosaminyltransferase subunit H: 11414151, 25502409; phosphatidylinositol N-acetylglucosaminyltransferase subunit C: 11418442; phosphatidylinositol N-acetylglucosaminyltransferase subunit Q: 11413315; phosphatidylinositol N-acetylglucosaminyltransferase subunit P: 25486129, 25487478; dolichol phosphate-mannose biosynthesis regulatory protein: 11425238, 11441268.
Step 2: (GlcNAc)1 (Ino-P)1 <=> (GlcN)1 (Ino-P)1. G00143 + H2O <=> G00144 + Acetate (R05917, EC 3.5.1.89). Catalysed by N-acetylglucosaminylphosphatidylinositol deacetylase: 25493372.
Step 3: (GlcN)1 (Ino-P)1 <=> (GlcN)1 (Ino(acyl)-P)1. G00144 + Palmitoyl-CoA <=> G00145 + CoA (R05918, EC 2.3.-.-). Catalysed by glucosaminylphosphatidylinositol acyltransferase: 11419508, 11424177.
Step 4: (GlcN)1 (Ino(acyl)-P)1 <=> (GlcN)1 (Ino(acyl)-P)1 (Man)1. Dolichyl phosphate D-mannose + G00145 <=> Dolichyl phosphate + G00146 (R05919, EC 2.4.1.-). Catalysed by GPI mannosyltransferase 1 subunit M: 11425026; GPI mannosyltransferase 1 subunit X: 11419499.
Step 5: (GlcN)1 (Ino(acyl)-P)1 (Man)1 <=> (GlcN)1 (Ino(acyl)-P)1 (Man)2. G00146 + Dolichyl phosphate D-mannose <=> G13128 + Dolichyl phosphate (R12350, EC 2.4.1.-). Catalysed by GPI mannosyltransferase 2: 11444054.
Step 6: (GlcN)1 (Ino(acyl)-P)1 (Man)2 <=> (GlcN)1 (Ino(acyl)-P)1 (Man)2 (EtN)1 (P)1. G13128 + Phosphatidylethanolamine <=> G00148 + 1,2-Diacyl-sn-glycerol (R12351, EC 2.7.-.-). Catalysed by GPI ethanolamine phosphate transferase 1: 11443887.
Step 7: (GlcN)1 (Ino(acyl)-P)1 (Man)2 (EtN)1 (P)1 <=> (GlcN)1 (Ino(acyl)-P)1 (Man)3 (EtN)1 (P)1. Dolichyl phosphate D-mannose + G00148 <=> Dolichyl phosphate + G00149 (R05922, EC 2.4.1.-). Catalysed by GPI mannosyltransferase 3: 11419626.
Step 8: (GlcN)1 (Ino(acyl)-P)1 (Man)3 (EtN)1 (P)1 <=> (GlcN)1 (Ino(acyl)-P)1 (Man)3 (EtN)2 (P)2. Phosphatidylethanolamine + G00149 <=> 1,2-Diacyl-sn-glycerol + G13044 (R08107, EC 2.7.-.-). Catalysed by GPI ethanolamine phosphate transferase 2/3 subunit F: 25490139; GPI ethanolamine phosphate transferase 3 subunit O: 25494146.
Step 9: (GlcN)1 (Ino(acyl)-P)1 (Man)3 (EtN)2 (P)2 <=> (GlcN)1 (Ino(acyl)-P)1 (Man)3 (EtN)3 (P)3. Phosphatidylethanolamine + G13044 <=> 1,2-Diacyl-sn-glycerol + G13152 (R12702, EC 2.7.-.-). Catalysed by GPI ethanolamine phosphate transferase 2/3 subunit F: 25490139; ethanolamine phosphate transferase 2 subunit G: 11405492.

[Pimeloyl-ACP biosynthesis, BioC-BioH pathway, malonyl-ACP => pimeloyl-ACP (module M00572, partly present)]
Step 1: Malonyl-[acyl-carrier protein] <=> Malonyl-[acp] methyl ester. Reaction R09543. No gene is listed for this step.
Step 2: Malonyl-[acp] methyl ester <=> 3-Ketoglutaryl-[acp] methyl ester. Malonyl-[acp] methyl ester + Malonyl-[acyl-carrier protein] <=> 3-Ketoglutaryl-[acp] methyl ester + CO2 + Acyl-carrier protein (R10115, EC 2.3.1.179). Catalysed by 3-oxoacyl-[acyl-carrier-protein] synthase II: 11411851, 11446734, 25484188, 25485150, 25486549, 25502219.
Step 3: 3-Ketoglutaryl-[acp] methyl ester <=> 3-Hydroxyglutaryl-[acp] methyl ester. 3-Ketoglutaryl-[acp] methyl ester + NADPH + H+ <=> 3-Hydroxyglutaryl-[acp] methyl ester + NADP+ (R10116, EC 1.1.1.100). Catalysed by 3-oxoacyl-[acyl-carrier protein] reductase: 11440405, 25484124, 25499093, 25499094.
Step 4: 3-Hydroxyglutaryl-[acp] methyl ester <=> Enoylglutaryl-[acp] methyl ester. 3-Hydroxyglutaryl-[acp] methyl ester <=> Enoylglutaryl-[acp] methyl ester + H2O (R10117, EC 4.2.1.59). Catalysed by 3-hydroxyacyl-[acyl-carrier-protein] dehydratase: 11419786, 25493282.
Step 5: Enoylglutaryl-[acp] methyl ester <=> Glutaryl-[acp] methyl ester. Enoylglutaryl-[acp] methyl ester + NADPH + H+ <=> Glutaryl-[acp] methyl ester + NADP+ (R10118, EC 1.3.1.10). Catalysed by enoyl-[acyl-carrier protein] reductase I: 11446620, 25498181.
Step 6: Glutaryl-[acp] methyl ester <=> 3-Ketopimeloyl-[acp] methyl ester. Glutaryl-[acp] methyl ester + Malonyl-[acyl-carrier protein] <=> 3-Ketopimeloyl-[acp] methyl ester + CO2 + Acyl-carrier protein (R10119, EC 2.3.1.179). Catalysed by 3-oxoacyl-[acyl-carrier-protein] synthase II: 11411851, 11446734, 25484188, 25485150, 25486549, 25502219.
Step 7: 3-Ketopimeloyl-[acp] methyl ester <=> 3-Hydroxypimeloyl-[acp] methyl ester. 3-Ketopimeloyl-[acp] methyl ester + NADPH + H+ <=> 3-Hydroxypimeloyl-[acp] methyl ester + NADP+ (R10120, EC 1.1.1.100). Catalysed by 3-oxoacyl-[acyl-carrier protein] reductase: 11440405, 25484124, 25499093, 25499094.
Step 8: 3-Hydroxypimeloyl-[acp] methyl ester <=> Enoylpimeloyl-[acp] methyl ester. 3-Hydroxypimeloyl-[acp] methyl ester <=> Enoylpimeloyl-[acp] methyl ester + H2O (R10121, EC 4.2.1.59). Catalysed by 3-hydroxyacyl-[acyl-carrier-protein] dehydratase: 11419786, 25493282.
Step 9: Enoylpimeloyl-[acp] methyl ester <=> Pimeloyl-[acyl-carrier protein] methyl ester. Enoylpimeloyl-[acp] methyl ester + NADPH + H+ <=> Pimeloyl-[acyl-carrier protein] methyl ester + NADP+ (R10122, EC 1.3.1.10). Catalysed by enoyl-[acyl-carrier protein] reductase I: 11446620, 25498181.
Step 10: Pimeloyl-[acyl-carrier protein] methyl ester <=> Pimeloyl-[acyl-carrier protein]. Reaction R09725. No gene is listed for this step.

[Heme biosynthesis, bacteria, glutamyl-tRNA => coproporphyrin III => heme (module M00926, partly present)]
Step 1: L-Glutamyl-tRNA(Glu) <=> (S)-4-Amino-5-oxopentanoate. Reaction R04109 (11407725, 11421100, 11437109), as in step 2 of module M00121.
Step 2: (S)-4-Amino-5-oxopentanoate <=> 5-Aminolevulinate. Reaction R02272 (11420447), as in step 3 of module M00121.
Step 3: 5-Aminolevulinate <=> Porphobilinogen. Reaction R00036 (11422203), as in step 4 of module M00121.
Step 4: Porphobilinogen <=> Hydroxymethylbilane. Reaction R00084 (11441634), as in step 5 of module M00121.
Step 5: Hydroxymethylbilane <=> Uroporphyrinogen III. Reaction R03165 (11423221), as in step 6 of module M00121.
Step 6: Uroporphyrinogen III <=> Coproporphyrinogen III. Reaction R03197 (11416440, 11419047), as in step 7 of module M00121.
Step 7: Coproporphyrinogen III <=> Coproporphyrin III. Coproporphyrinogen III + 3 Oxygen <=> Coproporphyrin III + 3 Hydrogen peroxide (R04178, EC 1.3.3.15). Catalysed by protoporphyrinogen/coproporphyrinogen III oxidase: 11437846, 25484740.
Step 8: Coproporphyrin III <=> Fe-coproporphyrin III. Fe-coproporphyrin III + 2 H+ <=> Coproporphyrin III + Fe2+ (R11329, EC 4.99.1.9). Catalysed by protoporphyrin/coproporphyrin ferrochelatase: 11429865, 11436819, 25489881, 25491538.
Step 9: Fe-coproporphyrin III <=> Heme. Reaction R11522. No gene is listed for this step.

[KDO2-lipid A biosynthesis, Raetz pathway, LpxL-LpxM type (module M00060, partly present)]
Step 1: UDP-N-acetyl-alpha-D-glucosamine <=> UDP-3-O-(3-hydroxytetradecanoyl)-N-acetylglucosamine. (3R)-3-Hydroxytetradecanoyl-[acyl-carrier protein] + UDP-N-acetyl-alpha-D-glucosamine <=> Acyl-carrier protein + UDP-3-O-(3-hydroxytetradecanoyl)-N-acetylglucosamine (R04567, EC 2.3.1.129). Catalysed by UDP-N-acetylglucosamine acyltransferase: 25491901.
Step 2: UDP-3-O-(3-hydroxytetradecanoyl)-N-acetylglucosamine <=> UDP-3-O-(3-hydroxytetradecanoyl)-D-glucosamine. UDP-3-O-(3-hydroxytetradecanoyl)-N-acetylglucosamine + H2O <=> UDP-3-O-(3-hydroxytetradecanoyl)-D-glucosamine + Acetate (R04587, EC 3.5.1.108). Catalysed by UDP-3-O-[3-hydroxymyristoyl] N-acetylglucosamine deacetylase: 25482546.
Step 3: UDP-3-O-(3-hydroxytetradecanoyl)-D-glucosamine <=> UDP-2,3-bis(3-hydroxytetradecanoyl)glucosamine. UDP-3-O-(3-hydroxytetradecanoyl)-D-glucosamine + (3R)-3-Hydroxytetradecanoyl-[acyl-carrier protein] <=> UDP-2,3-bis(3-hydroxytetradecanoyl)glucosamine + Acyl-carrier protein (R04550, EC 2.3.1.191). Catalysed by UDP-3-O-[3-hydroxymyristoyl] glucosamine N-acyltransferase: 25499950.
Step 4: UDP-2,3-bis(3-hydroxytetradecanoyl)glucosamine <=> Lipid X. Reaction R04549. No gene is listed for this step.
